bin_19 (hariszaf/microbetag): Methionine Metabolism
Organism: an organism or community that the file does not name
18 reactions and 17 genes.
The model file names no subsystems; reactions are grouped by the subsystem or pathway that their identifiers have in BiGG, VMH, KEGG or MetaCyc, so a group may be only a fragment of its pathway.

1. Homoserine O trans acetylase (HSERTA), EC 2.3.1.31
   Acetyl-CoA + L-Homoserine → O Acetyl L homoserine + Coenzyme A  (cytosol)
   Genes: bin_19_peg_793 or bin_19_peg_794 or (bin_19_peg_792 and bin_19_peg_793)
   Rhea 13701, 13702; KEGG R01776; MetaNetX MNXR100736

2. O acetylhomoserine  thiol  lyase (AHSERL2), EC 2.5.1.49
   O Acetyl L homoserine + Hydrogen sulfide → Acetate + H+ + L-Homocysteine  (cytosol)
   Genes: bin_19_peg_794 or bin_19_peg_932
   Rhea 27822, 27823; KEGG R01287; MetaNetX MNXR95631

3. Metb1 (rev) (METB1), EC 2.5.1.48
   O Acetyl L homoserine + L-Cysteine ⇌ Acetate + L-Cystathionine + H+  (cytosol)
   Genes: bin_19_peg_932
   Rhea 30931, 30932; KEGG R03217; MetaNetX MNXR95637

4. Cystathionine g lyase (CYSTGL), EC 4.4.1.1
   L-Cystathionine + H2O → 2-Oxobutanoate + L-Cysteine + Ammonium  (cytosol)
   Genes: bin_19_peg_932
   Rhea 14005, 14006; KEGG R01001; MetaNetX MNXR97012

5. O-succinylhomoserine lyase (L-cysteine) (SHSL1), EC 2.5.1.48
   L-Cysteine + O-Succinyl-L-homoserine → L-Cystathionine + H+ + Succinate  (cytosol)
   Genes: bin_19_peg_794 or bin_19_peg_932
   Rhea 20397, 20398; KEGG R03260; MetaNetX MNXR104380

6. Cystathionine b-lyase (CYSTL), EC 4.4.1.8
   L-Cystathionine + H2O → L-Homocysteine + Ammonium + Pyruvate  (cytosol)
   Genes: bin_19_peg_932
   Rhea 13965, 13966; KEGG R01286; MetaNetX MNXR96469

7. Adenosylhomocysteinase (AHCi), EC 3.3.1.1
   S-Adenosyl-L-homocysteine + H2O ⇌ Adenosine + L-Homocysteine  (cytosol)
   Genes: bin_19_peg_3635
   Rhea 21708, 21709; KEGG R00192; MetaNetX MNXR95492

8. Homocysteine S-methyltransferase (HCYSMT), EC 2.1.1.10
   S-Adenosyl-L-methionine + L-Homocysteine → S-Adenosyl-L-homocysteine + H+ + L-Methionine  (cytosol)
   Genes: bin_19_peg_1883 or bin_19_peg_2638
   Rhea 21820, 21821; KEGG R00650; MetaNetX MNXR100577

9. Cytosine 5 methyltransferase (CYTOM), EC 2.1.1.37
   S-Adenosyl-L-methionine + Cytosine ⇌ 5-Methylcytosine + S-Adenosyl-L-homocysteine + H+  (cytosol)
   Genes: bin_19_peg_2799
   MetaNetX MNXR97062

10. Methionine adenosyltransferase (METAT), EC 2.5.1.6
   ATP + H2O + L-Methionine → S-Adenosyl-L-methionine + Phosphate + Diphosphate  (cytosol)
   Genes: bin_19_peg_3469 or bin_19_peg_3636
   Rhea 21080, 21081; KEGG R00177; MetaNetX MNXR101407

11. Methionine g lyase (METGL), EC 4.4.1.11
   H2O + L-Methionine → 2-Oxobutanoate + Methanethiol + Ammonium  (cytosol)
   Genes: bin_19_peg_932
   Rhea 23800, 23801; KEGG R00654; MetaNetX MNXR101474

12. Methionine oxidation (spontaneous) (METOX1s)
   Hydrogen peroxide + L-Methionine → H2O + L-Methionine Sulfoxide  (cytosol)
   Genes: none (spontaneous)
   MetaNetX MNXR101479

13. L-methionine-S-oxide reductase (METSOXR1), EC 1.8.4.13, 1.8.4.14
   L-Methionine Sulfoxide + Reduced thioredoxin → H2O + L-Methionine + Oxidized thioredoxin  (cytosol)
   Genes: bin_19_peg_1099 or bin_19_peg_1586 or bin_19_peg_227 or bin_19_peg_2979
   KEGG R02025; MetaNetX MNXR101484

14. Methionine oxidation 2 (spontaneous) (METOX2s)
   Hydrogen peroxide + L-Methionine → H2O + L-methionine-R-sulfoxide  (cytosol)
   Genes: none (spontaneous)
   MetaNetX MNXR138590

15. L-methionine-R-sulfoxide reductase (METSOXR2), EC 1.8.4.14
   L-methionine-R-sulfoxide + Reduced thioredoxin → H2O + L-Methionine + Oxidized thioredoxin  (cytosol)
   Genes: bin_19_peg_1099 or bin_19_peg_1586 or bin_19_peg_1936 or bin_19_peg_2979 or (bin_19_peg_1936 and bin_19_peg_2979)
   KEGG R07608; MetaNetX MNXR138594

16. Methionine synthase (METS), EC 2.1.1.13
   5-Methyltetrahydrofolate + L-Homocysteine → H+ + L-Methionine + 5,6,7,8-Tetrahydrofolate  (cytosol)
   Genes: bin_19_peg_1404 or bin_19_peg_2638 or bin_19_peg_798
   Rhea 11172, 11173; KEGG R00946; MetaNetX MNXR101481

17. O-succinylhomoserine lyase (H2S) (SHSL2r), EC 2.5.1.-, 2.5.1.48
   Hydrogen sulfide + O-Succinyl-L-homoserine ⇌ H+ + L-Homocysteine + Succinate  (cytosol)
   Genes: bin_19_peg_794 or bin_19_peg_932
   Rhea 27826, 27827; KEGG R01288; MetaNetX MNXR104382

18. O succinylhomoserine lyase  elimination   reversible (SHSL4r), EC 2.5.1.48, 4.2.99.9
   H2O + O-Succinyl-L-homoserine → 2-Oxobutanoate + H+ + Ammonium + Succinate  (cytosol)
   Genes: bin_19_peg_932
   KEGG R00999; MetaNetX MNXR104384